Glycine, serine and threonine metabolism in Mycobacterium gilvum (strain PYR-GCK)
Subsystem of Path2Models BMID000000141073, a genome-scale metabolic model of Mycobacterium gilvum (strain PYR-GCK). It holds 41 reactions and 81 genes.
The model assigns no subsystems; reactions are grouped by the KEGG pathway of their KEGG reaction, so a group may be only a fragment of its pathway. Arrows are two-way because the pipeline did not curate directions.

1. Ectoine hydro-lyase (MNXR11716_i), EC 4.2.1.108
   H2O + ectoine zwitterion <-> N(4)-acetyl-L-2,4-diaminobutyric acid zwitterion  (intracellular)
   Genes: Mflv_4834 or MetaCyc_GHK8_4885_MONOMER

2. L-2,4-diaminobutyrate acetyltransferase (MNXR17043_i), EC 2.3.1.178
   H(+) + CoA + N(4)-acetyl-L-2,4-diaminobutyric acid zwitterion <-> acetyl-CoA(4-) + L-2,4-diazaniumylbutyrate  (intracellular)
   Genes: Mflv_4832 or MetaCyc_GHK8_4883_MONOMER

3. L-2,4-diaminobutyrate:2-oxoglutarate 4-aminotransferase (MNXR30981_i), EC 2.6.1.-, 2.6.1.76
   2-oxoglutarate + L-2,4-diazaniumylbutyrate <-> L-aspartate 4-semialdehyde + L-glutamate  (intracellular)
   Genes: Mflv_4833 or MetaCyc_GHK8_4884_MONOMER

4. L-Aspartate-4-semialdehyde:NADP+ oxidoreductase (phosphorylating) (MNXR832_i), EC 1.2.1.11
   H(+) + 4-phosphonato-L-aspartic acid(2-) + NADPH <-> L-aspartate 4-semialdehyde + NADP(+) + phosphate  (intracellular)
   Genes: Mflv_1305 or MetaCyc_GHK8_1315_MONOMER

5. L-Homoserine:NAD+ oxidoreductase (MNXR3044_i), EC 1.1.1.3
   H(+) + NADH(2-) + L-aspartate 4-semialdehyde <-> L-homoserine zwitterion + NAD(+)  (intracellular)
   Genes: Mflv_2298

6. ATP:L-homoserine O-phosphotransferase (MNXR3047_i), EC 2.7.1.39
   H(+) + O-phosphonato-L-homoserine(2-) + ADP <-> ATP + L-homoserine zwitterion  (intracellular)
   Genes: Mflv_2300 or MetaCyc_GHK8_2322_MONOMER

7. L-homoserine:NADP+ oxidoreductase (MNXR3045_i), EC 1.1.1.3
   H(+) + L-aspartate 4-semialdehyde + NADPH <-> L-homoserine zwitterion + NADP(+)  (intracellular)
   Genes: Mflv_2298 or MetaCyc_GHK8_2320_MONOMER

8. p-Cumic alcohol:NADP+ oxidoreductase (MNXR947_i), EC 1.2.1.8
   H2O + betaine aldehyde + NADP(+) <-> 2 H(+) + betaine + NADPH  (intracellular)
   Genes: Mflv_0428 or Mflv_3083 or Mflv_3819 or Mflv_4063 or Mflv_4860

9. p-cumic alcohol:NAD+ oxidoreductase (MNXR946_i), EC 1.2.1.3, 1.2.1.8
   H2O + betaine aldehyde + NAD(+) <-> 2 H(+) + NADH(2-) + betaine  (intracellular)
   Genes: Mflv_0428 or Mflv_3083 or Mflv_3819 or Mflv_4063 or Mflv_4860 or MetaCyc_GHK8_429_MONOMER or MetaCyc_GHK8_3119_MONOMER or MetaCyc_GHK8_4109_MONOMER or MetaCyc_GHK8_4910_MONOMER

10. Trimethylaminoacetate:L-homosysteine S-methyltransferase (MNXR949_i), EC 2.1.1.5
   homocysteine zwitterion + betaine <-> N,N-dimethylglycine zwitterion + L-methionine zwitterion  (intracellular)
   Genes: Mflv_3053

11. 3-Phospho-D-glycerate:NAD+ 2-oxidoreductase (MNXR4184_i), EC 1.1.1.95
   H(+) + NADH(2-) + 3-phospho-hydroxypyruvate <-> 3-phospho-D-glycerate + NAD(+)  (intracellular)
   Genes: Mflv_4234 or MetaCyc_GHK8_4282_MONOMER

12. 2-Phospho-D-glycerate 2,3-phosphomutase (MNXR4195_i), EC 5.4.2.1, 5.4.2.4
   3-phospho-D-glycerate <-> 2-phospho-D-glycerate  (intracellular)
   Genes: Mflv_0084 or Mflv_1146 or Mflv_1203 or Mflv_2655 or Mflv_2892 or Mflv_4679 or MetaCyc_GHK8_53_MONOMER or MetaCyc_GHK8_1150_MONOMER or MetaCyc_GHK8_1210_MONOMER or MetaCyc_GHK8_1445_MONOMER or MetaCyc_GHK8_2686_MONOMER or MetaCyc_GHK8_3080_MONOMER or MetaCyc_GHK8_84_MONOMER

13. ATP:(R)-glycerate 3-phosphotransferase (MNXR2756_i), EC 2.7.1.31
   H(+) + 3-phospho-D-glycerate + ADP <-> D-glycerate + ATP  (intracellular)
   Genes: Mflv_2944 or MetaCyc_GHK8_2979_MONOMER

14. dihydrolipoylprotein:NAD+ oxidoreductase (MNXR2572_i), EC 1.8.1.4
   H(+) + NADH(2-) + lipoylprotein <-> dihydrolipoylprotein + NAD(+)  (intracellular)
   Genes: Mflv_0114 or Mflv_4822

15. S-aminomethyldihydrolipoylprotein:(6S)-tetrahydrofolate aminomethyltransferase (ammonia-forming) (MNXR55550_i), EC 2.1.2.10
   NH4(+) + dihydrolipoylprotein + (6R)-5,10-methylenetetrahydrofolate <-> (6S)-5,6,7,8-tetrahydrofolate + S(8)-aminomethyldihydrolipoylprotein  (intracellular)
   Genes: Mflv_2939 or Mflv_5134 or Mflv_2060

16. glycine:lipoylprotein oxidoreductase (decarboxylating and acceptor-aminomethylating) (MNXR55549_i), EC 1.4.4.2
   CO(2) + S(8)-aminomethyldihydrolipoylprotein <-> glycine + lipoylprotein  (intracellular)
   Genes: Mflv_3398

17. L-Allothreonine acetaldehyde-lyase (MNXR5056_i), EC 4.1.2.48, 4.1.2.49, 4.1.2.5
   glycine + acetaldehyde <-> L-allothreonine zwitterion  (intracellular)
   Genes: Mflv_5153

18. sarcosine:oxygen oxidoreductase (demethylating) (MNXR4772_i), EC 1.5.3.1
   H2O + sarcosine + dioxygen <-> hydrogen peroxide + glycine + formaldehyde  (intracellular)
   Genes: Mflv_3081 or MetaCyc_GHK8_3117_MONOMER

19. sarcosine:electron-transfer flavoprotein oxidoreductase (demethylating) (MNXR59169_i), EC 1.5.8.3
   H2O + Electron-transferring flavoprotein + sarcosine <-> a reduced electron-transfer flavoprotein + glycine + formaldehyde  (intracellular)
   Genes: Mflv_3081

20. 5,10-Methylenetetrahydrofolate:glycine hydroxymethyltransferase (MNXR2619_i), EC 2.1.2.1
   (6R)-5,10-methylenetetrahydrofolate + H2O + glycine <-> L-serine + (6S)-5,6,7,8-tetrahydrofolate  (intracellular)
   Genes: Mflv_2060 or Mflv_2939 or Mflv_5134 or MetaCyc_GHK8_2081_MONOMER

21. L-serine hydro-lyase (adding homocysteine; L-cystathionine-forming) (MNXR1363_i), EC 4.2.1.22
   H2O + L-cystathionine dizwitterion <-> homocysteine zwitterion + L-serine  (intracellular)
   Genes: Mflv_2043

22. O-phospho-L-serine phosphohydrolase (MNXR4486_i), EC 3.1.3.2, 3.1.3.26, 3.1.3.3, 3.1.3.8
   H2O + O-phospho-L-serine <-> L-serine + phosphate  (intracellular)
   Genes: Mflv_4276 or MetaCyc_GHK8_4324_MONOMER

23. L-serine ammonia-lyase (MNXR4812_i), EC 4.2.1.13, 4.3.1.15, 4.3.1.17, 4.3.1.19
   NH4(+) + pyruvate <-> L-serine  (intracellular)
   Genes: Mflv_0819 or Mflv_3301 or Mflv_3634 or MetaCyc_GHK8_821_MONOMER

24. CDP-diacylglycerol:L-serine 3-phosphatidyltransferase (MNXR58187_i), EC 2.7.8.8
   H(+) + CMP + 3-sn-phosphatidyl-L-serine <-> a CDP-diacylglycerol + L-serine  (intracellular)
   Genes: Mflv_0154 or MetaCyc_GHK8_154_MONOMER

25. L-serine hydro-lyase [adding 1-C-(indol-3-yl)glycerol 3-phosphate; L-tryptophan and glyceraldehyde-3-phosphate-forming] (MNXR5139_i), EC 4.2.1.20
   H2O + D-glyceraldehyde 3-phosphate + L-tryptophan zwitterion <-> L-serine + (1S,2R)-1-C-(indol-3-yl)glycerol 3-phosphate(2-)  (intracellular)
   Genes: Mflv_3175 or Mflv_3598 or Mflv_3599 or MetaCyc_GHK8_3211_MONOMER or MetaCyc_GHK8_3640_MONOMER or MetaCyc_GHK8_3641_MONOMER

26. L-serine hydro-lyase (adding hydrogen sulfide, L-cysteine-forming) (MNXR35532_i), EC 4.2.1.22, 4.4.1.1
   H2O + L-cysteine zwitterion <-> H(+) + L-serine + hydrogen sulfide  (intracellular)
   Genes: Mflv_2043

27. L-Serine:glyoxylate aminotransferase (MNXR5465_i), EC 2.6.1.45
   L-serine + glyoxylate <-> glycine + 3-hydroxypyruvate  (intracellular)
   Genes: Mflv_2060

28. L-threonine acetaldehyde-lyase (glycine-forming) (MNXR5055_i), EC 4.1.2.48, 4.1.2.5
   glycine + acetaldehyde <-> L-threonine zwitterion  (intracellular)
   Genes: Mflv_5153 or MetaCyc_GHK8_5206_MONOMER

29. L-threonine ammonia-lyase (2-oxobutanoate-forming) (MNXR5058_i), EC 4.3.1.19
   NH4(+) + 2-oxobutanoate <-> L-threonine zwitterion  (intracellular)
   Genes: Mflv_3301 or Mflv_3634 or MetaCyc_GHK8_3676_MONOMER

30. O-phospho-L-homoserine phosphate-lyase (adding water;L-threonine-forming) (MNXR5064_i), EC 4.2.3.1, 4.2.99.2
   O-phosphonato-L-homoserine(2-) + H2O <-> L-threonine zwitterion + phosphate  (intracellular)
   Genes: Mflv_2299 or MetaCyc_GHK8_2321_MONOMER

31. L-threonine:NAD+ oxidoreductase (MNXR5057_i), EC 1.1.1.103
   2 H(+) + NADH(2-) + L-2-amino-3-oxobutanoate <-> L-threonine zwitterion + NAD(+)  (intracellular)

32. R08557 (MNXR1151_i), EC 1.1.1.-, 1.1.1.1, 1.1.99.1
   H(+) + NADH(2-) + betaine aldehyde <-> NAD(+) + choline  (intracellular)
   Genes: Mflv_3230

33. choline:acceptor 1-oxidoreductase (MNXR56289_i), EC 1.1.99.1
   choline + an oxidized electron acceptor <-> AH2 + betaine aldehyde  (intracellular)
   Genes: Mflv_3230

34. R08558 (MNXR18214_i), EC 1.1.1.-, 1.1.1.1
   H(+) + betaine aldehyde + NADPH <-> NADP(+) + choline  (intracellular)
   Genes: Mflv_3230

35. glycine:oxygen oxidoreductase (deaminating) (MNXR2774_i), EC 1.4.3.19, 1.4.3.3
   H2O + glycine + dioxygen <-> NH4(+) + hydrogen peroxide + glyoxylate  (intracellular)
   Genes: MetaCyc_GHK8_197_MONOMER

36. L-cystathionine cysteine-lyase (deaminating; 2-oxobutanoate-forming) (MNXR1358_i), EC 4.4.1.1
   H2O + L-cystathionine dizwitterion <-> NH4(+) + 2-oxobutanoate + L-cysteine zwitterion  (intracellular)
   Genes: Mflv_4220 or MetaCyc_GHK8_4266_MONOMER

37. aminoacetone:oxygen oxidoreductase(deaminating) (MNXR314_i), EC 1.4.3.21, 1.4.3.4
   NH4(+) + hydrogen peroxide + methylglyoxal <-> ammonioacetone + H2O + dioxygen  (intracellular)
   Genes: Mflv_1230 or Mflv_4501 or Mflv_3126 or Mflv_4125

38. R08050 (MNXR17793_i), EC 1.14.11.-
   2-oxoglutarate + ectoine zwitterion + dioxygen <-> 5-hydroxyectoine + CO(2) + succinate(2-)  (intracellular)
   Genes: Mflv_4835

39. 3-Phosphoserine:2-oxoglutarate aminotransferase (MNXR32268_i), EC 2.6.1.52
   2-oxoglutarate + O-phospho-L-serine <-> 3-phospho-hydroxypyruvate + L-glutamate  (intracellular)
   Genes: Mflv_1718 or MetaCyc_GHK8_1735_MONOMER

40. ATP:L-aspartate 4-phosphotransferase (MNXR861_i), EC 2.7.2.4
   ATP + L-aspartate(1-) <-> 4-phosphonato-L-aspartic acid(2-) + ADP  (intracellular)
   Genes: Mflv_1304 or MetaCyc_GHK8_1314_MONOMER

41. Creatine amidinohydrolase (MNXR7024_i), EC 3.5.3.3
   H2O + creatine zwitterion <-> urea + sarcosine  (intracellular)